Model Exported from COBRA Toolbox (emilpaulitz/PCM): MetaCyc:L-tyrosine biosynthesis II
Organism: an organism or community that the file does not name
7 reactions and 4 genes.

reaction | equation | compartment | EC | gene rule | PMID
R00733: L-arogenate:NADP+ oxidoreductase | NADP+ + Arogenate + 0.111778 prot_G00341 => NADPH + L-Tyrosine + CO2, carbon dioxide | chloroplast | 1.3.1.78 | ATws_4_1G24570 | -
R01715: Chorismate pyruvatemutase | Chorismate + 2.43541e-05 prot_G00808 => Prephenate | chloroplast | 5.4.99.5 | ATws_4_3G37830 | -
R01715_REV: Chorismate pyruvatemutase (reversible) | Prephenate + 9.46846e-05 prot_G00808 => Chorismate | chloroplast | 5.4.99.5 | ATws_4_3G37830 | -
R01731_REV: L-arogenate:2-oxoglutarate aminotransferase (reversible) | Aspartate + Prephenate + 0.217949 prot_Q9SIE1 => Oxaloacetate + Arogenate | chloroplast | 2.6.1.57, 2.6.1.78 | At2g22250 | -
R01731: L-arogenate:2-oxoglutarate aminotransferase | Oxaloacetate + Arogenate + 0.0283333 prot_Q9SIE1 => Aspartate + Prephenate | chloroplast | 2.6.1.57, 2.6.1.78 | At2g22250 | -
R07276_REV: L-arogenate:2-oxoglutarate aminotransferase (reversible) | Glutamate + Prephenate + 0.196343 prot_G00508 => alpha-Ketoglutarate, 2-Oxoglutarate + Arogenate | chloroplast | 2.6.1.79 | ATws_4_2G21940 | -
R07276: L-arogenate:2-oxoglutarate aminotransferase | alpha-Ketoglutarate, 2-Oxoglutarate + Arogenate + 0.0589028 prot_G00508 => Glutamate + Prephenate | chloroplast | 2.6.1.79 | ATws_4_2G21940 | -